Benzoxazinoid biosynthesis in Salmonella enterica subsp. enterica serovar Paratyphi B
Subsystem of Path2Models BMID000000140408, a genome-scale metabolic model of Salmonella enterica subsp. enterica serovar Paratyphi B. It holds 1 reaction and 1 gene.
The model assigns no subsystems; reactions are grouped by the KEGG pathway of their KEGG reaction, so a group may be only a fragment of its pathway. Arrows are two-way because the pipeline did not curate directions.

1. (1S,2R)-1-C-(indol-3-yl)glycerol 3-phosphate D-glyceraldehyde-3-phosphate-lyase (R02340), EC 4.2.1.20
   2,3-dihydroxy-3-(1H-indol-3-yl)propyl phosphate <=> 1H-indole + D-glyceraldehyde 3-phosphate  (intracellular)
   Genes: spq:SPAB_01518
   Evidence: PMID 9847135